One subsystem of BiGGr 562_63869, a genome-scale metabolic model of Escherichia coli (genome 562.63869): 12 reactions and 13 genes.
The model file names no subsystems; reactions are grouped by the subsystem or pathway that their identifiers have in BiGG, VMH, KEGG or MetaCyc, so a group may be only a fragment of its pathway.

reaction | equation | compartment | EC | gene rule | PMID
glucose 6-phosphate dehydrogenase | D-glucopyranose 6-phosphate(2-) + NADP(3-) <=> 6-O-phosphonato-D-glucono-1,5-lactone(2-) + hydron + NADPH(4-) | cytosol | 1.1.1.363, 1.1.1.49 | HJCGBEEI_01979 | -
6-phosphogluconolactonase | 6-O-phosphonato-D-glucono-1,5-lactone(2-) + H2O => 6-phosphonatooxy-D-gluconate + hydron | cytosol | 3.1.1.31 | HJCGBEEI_00829 | -
6-phosphogluconate dehydratase | 6-phosphonatooxy-D-gluconate => 2-dehydro-3-deoxy-6-phosphonato-D-gluconate(3-) + H2O | cytosol | 4.2.1.12 | HJCGBEEI_01978 | -
2-dehydro-3-deoxy-phosphogluconate aldolase | 2-dehydro-3-deoxy-6-phosphonato-D-gluconate(3-) => glyceraldehyde 3-phosphate(2-) + pyruvate | cytosol | 4.1.2.14, 4.1.2.55 | HJCGBEEI_01977 | -
transaldolase | glyceraldehyde 3-phosphate(2-) + sedoheptulose 7-phosphate(2-) <=> D-erythrose 4-phosphate(2-) + beta-D-fructofuranose 6-phosphate(2-) | cytosol | 2.2.1.2 | HJCGBEEI_00023 or HJCGBEEI_02637 | -
Sedoheptulose 1,7-bisphosphate D-glyceraldehyde-3-phosphate-lyase | sedoheptulose 1,7-bisphosphate(4-) <=> glycerone phosphate(2-) + D-erythrose 4-phosphate(2-) | cytosol | 4.1.2, 4.1.2.13 | HJCGBEEI_03152 | -
transketolase | D-erythrose 4-phosphate(2-) + D-xylulose 5-phosphate(2-) <=> beta-D-fructofuranose 6-phosphate(2-) + glyceraldehyde 3-phosphate(2-) | cytosol | 2.2.1.1 | HJCGBEEI_03168 | -
transketolase | D-ribofuranose 5-phosphate(2-) + D-xylulose 5-phosphate(2-) <=> glyceraldehyde 3-phosphate(2-) + sedoheptulose 7-phosphate(2-) | cytosol | 2.2.1.1 | HJCGBEEI_03168 | -
phosphofructokinase (s7p) | ATP(4-) + sedoheptulose 7-phosphate(2-) => ADP(3-) + hydron + sedoheptulose 1,7-bisphosphate(4-) | cytosol | 2.7.1, 2.7.1.11 | HJCGBEEI_04262 | -
phosphogluconate dehydrogenase | 6-phosphonatooxy-D-gluconate + NADP(3-) => CO2 + NADPH(4-) + D-ribulose 5-phosphate(2-) | cytosol | 1.1.1.351, 1.1.1.44 | HJCGBEEI_05207 | -
ribulose 5-phosphate 3-epimerase | D-ribulose 5-phosphate(2-) <=> D-xylulose 5-phosphate(2-) | cytosol | 5.1.3.1 | HJCGBEEI_03667 | -
ribose-5-phosphate isomerase | D-ribofuranose 5-phosphate(2-) <=> D-ribulose 5-phosphate(2-) | cytosol | 5.3.1.6 | HJCGBEEI_03140 or HJCGBEEI_04457 | -

Genes: HJCGBEEI_04262, HJCGBEEI_01977, HJCGBEEI_00829, HJCGBEEI_03667, HJCGBEEI_00023, HJCGBEEI_02637, HJCGBEEI_03168, HJCGBEEI_01978, HJCGBEEI_05207, HJCGBEEI_01979, HJCGBEEI_03152, HJCGBEEI_03140, HJCGBEEI_04457

Subsystem: Pentose Phosphate Pathway